Phenylpropanoid biosynthesis in Neisseria gonorrhoeae
Subsystem of 485.9947 (emmamglass/Bacterial_Pathogens_GENRE_Database), a genome-scale metabolic model of Neisseria gonorrhoeae. It holds 3 reactions and 2 genes.
The model file names no subsystems; reactions are grouped by the subsystem or pathway that their identifiers have in BiGG, VMH, KEGG or MetaCyc, so a group may be only a fragment of its pathway.
The model names genes by KEGG entries, such as ngo:NGO2140. These are probably homologs, not this organism's own genes.

- 4-Coumarate + H+ -> 4-Vinylphenol + CO2 in the cytosol. phenylacrylic acid decarboxylase (EC 4.1.1.-), encoded by ngo:NGO2140.
- Caffeate + H+ -> 3,4-Dihydroxystyrene + CO2 in the cytosol. rxn02415 (EC 4.1.1.-), encoded by ngo:NGO2140.
- 5-Hydroxyferuloyl-CoA + S-Adenosyl-L-methionine <-> Sinapoyl-CoA + S-Adenosyl-homocysteine + H+ in the cytosol. S-Adenosyl-L-Methionine:Caffeoyl-Coa 3-O-Methyltransferase (EC 2.1.1.104), encoded by npu:Npun_R3683.